A KEGG organism pathway
Organism: Escherichia coli O104:H4 2009EL-2071 (EAEC) (Prokaryotes > Bacteria > Enterobacteria > Escherichia) (part 2 of 10)
The steps and any description are KEGG's general ones. This genome's genes are matched to them by orthology.

## Reaction sequence 5
9) 1-(5'-Phosphoribosyl)-5-amino-4-(N-succinocarboxamide)-imidazole <=> 1-(5'-Phosphoribosyl)-5-amino-4-imidazolecarboxamide. 1-(5'-Phosphoribosyl)-5-amino-4-(N-succinocarboxamide)-imidazole <=> Fumarate + 1-(5'-Phosphoribosyl)-5-amino-4-imidazolecarboxamide (R04559, EC 4.3.2.2). Catalysed by adenylosuccinate lyase: O3O_10715.
10) 1-(5'-Phosphoribosyl)-5-amino-4-imidazolecarboxamide <=> 1-(5'-Phosphoribosyl)-5-formamido-4-imidazolecarboxamide. 10-Formyltetrahydrofolate + 1-(5'-Phosphoribosyl)-5-amino-4-imidazolecarboxamide <=> Tetrahydrofolate + 1-(5'-Phosphoribosyl)-5-formamido-4-imidazolecarboxamide (R04560, EC 2.1.2.3). Catalysed by phosphoribosylaminoimidazolecarboxamide formyltransferase / IMP cyclohydrolase: purH (O3O_01520).
11) 1-(5'-Phosphoribosyl)-5-formamido-4-imidazolecarboxamide <=> IMP. IMP + H2O <=> 1-(5'-Phosphoribosyl)-5-formamido-4-imidazolecarboxamide (R01127, EC 3.5.4.10). Catalysed by phosphoribosylaminoimidazolecarboxamide formyltransferase / IMP cyclohydrolase: purH.

## Reaction sequence 6
1) beta-D-Glucose 6-phosphate <=> D-Glucono-1,5-lactone 6-phosphate. beta-D-Glucose 6-phosphate + NADP+ <=> D-Glucono-1,5-lactone 6-phosphate + NADPH + H+ (R02736, EC 1.1.1.363, 1.1.1.49). Catalysed by glucose-6-phosphate 1-dehydrogenase: O3O_14950. Alternatively: beta-D-Glucose 6-phosphate + NAD+ <=> D-Glucono-1,5-lactone 6-phosphate + NADH + H+ (R10907, EC 1.1.1.363). Catalysed by glucose-6-phosphate 1-dehydrogenase: O3O_14950.
2) D-Glucono-1,5-lactone 6-phosphate <=> 6-Phospho-D-gluconate. D-Glucono-1,5-lactone 6-phosphate + H2O <=> 6-Phospho-D-gluconate (R02035, EC 3.1.1.31). Catalysed by 6-phosphogluconolactonase: O3O_07455.
3) 6-Phospho-D-gluconate <=> D-Ribulose 5-phosphate. 6-Phospho-D-gluconate + NADP+ <=> D-Ribulose 5-phosphate + CO2 + NADPH + H+ (R01528, EC 1.1.1.44). Catalysed by 6-phosphogluconate dehydrogenase: O3O_16350. Alternatively: 6-Phospho-D-gluconate + NAD+ <=> D-Ribulose 5-phosphate + CO2 + NADH + H+ (R10221, EC 1.1.1.343). Catalysed by 6-phosphogluconate dehydrogenase: O3O_16350.
4) D-Ribulose 5-phosphate <=> D-Xylulose 5-phosphate (R01529, EC 5.1.3.1). Catalysed by ribulose-phosphate 3-epimerase: O3O_23510.
5) From the product of step 3: D-Ribulose 5-phosphate <=> D-Ribose 5-phosphate. D-Ribose 5-phosphate <=> D-Ribulose 5-phosphate (R01056, EC 5.3.1.6). Catalysed by ribose 5-phosphate isomerase A: O3O_20750; ribose 5-phosphate isomerase B: O3O_01935.
6) D-Ribose 5-phosphate + D-Xylulose 5-phosphate <=> Sedoheptulose 7-phosphate + D-Glyceraldehyde 3-phosphate. Sedoheptulose 7-phosphate + D-Glyceraldehyde 3-phosphate <=> D-Ribose 5-phosphate + D-Xylulose 5-phosphate (R01641, EC 2.2.1.1). Catalysed by transketolase: O3O_18525, O3O_20875.
7) Sedoheptulose 7-phosphate + D-Glyceraldehyde 3-phosphate <=> D-Erythrose 4-phosphate + D-Fructose 6-phosphate (R08575, EC 2.2.1.2). Catalysed by transaldolase: O3O_03880, O3O_18520.
8) D-Erythrose 4-phosphate + D-Xylulose 5-phosphate <=> D-Fructose 6-phosphate + D-Glyceraldehyde 3-phosphate. D-Fructose 6-phosphate + D-Glyceraldehyde 3-phosphate <=> D-Erythrose 4-phosphate + D-Xylulose 5-phosphate (R01067, EC 2.2.1.1). Catalysed by transketolase: O3O_18525, O3O_20875.
9) D-Fructose 6-phosphate <=> alpha-D-Glucose 6-phosphate. alpha-D-Glucose 6-phosphate <=> D-Fructose 6-phosphate (R13199, EC 5.3.1.9). Catalysed by glucose-6-phosphate isomerase: pgi (O3O_01605).
10) alpha-D-Glucose 6-phosphate <=> beta-D-Glucose 6-phosphate (R02739, EC 5.1.3.15, 5.3.1.9). Catalysed by glucose-6-phosphate 1-epimerase: O3O_14565; glucose-6-phosphate isomerase: pgi.

## Reaction sequence 7
1) Pyruvate <=> (S)-2-Acetolactate. (S)-2-Acetolactate + CO2 <=> 2 Pyruvate (R00226, EC 2.2.1.6). Catalysed by acetolactate synthase I/II/III large subunit: O3O_00315, O3O_04220, O3O_25435; acetolactate synthase I/III small subunit: ilvH (O3O_04225), O3O_25430; acetolactate synthase II small subunit: ilvM (O3O_00320).
2) (S)-2-Acetolactate <=> 3-Hydroxy-3-methyl-2-oxobutanoic acid (R05071, EC 1.1.1.86). Catalysed by ketol-acid reductoisomerase: O3O_00345.
3) 3-Hydroxy-3-methyl-2-oxobutanoic acid => (R)-2,3-Dihydroxy-3-methylbutanoate. (R)-2,3-Dihydroxy-3-methylbutanoate + NADP+ <=> 3-Hydroxy-3-methyl-2-oxobutanoic acid + NADPH + H+ (R04440, EC 1.1.1.86). Catalysed by ketol-acid reductoisomerase: O3O_00345.
  Alternative to steps 2-3: (S)-2-Acetolactate => (R)-2,3-Dihydroxy-3-methylbutanoate. (R)-2,3-Dihydroxy-3-methylbutanoate + NADP+ <=> (S)-2-Acetolactate + NADPH + H+ (R04439, EC 1.1.1.86). Catalysed by ketol-acid reductoisomerase: O3O_00345.
4) (R)-2,3-Dihydroxy-3-methylbutanoate <=> 3-Methyl-2-oxobutanoic acid. (R)-2,3-Dihydroxy-3-methylbutanoate <=> 3-Methyl-2-oxobutanoic acid + H2O (R04441, EC 4.2.1.9). Catalysed by dihydroxy-acid dehydratase: O3O_00330.
5) 3-Methyl-2-oxobutanoic acid <=> L-Valine. L-Valine + 2-Oxoglutarate <=> 3-Methyl-2-oxobutanoic acid + L-Glutamate (R01214, EC 2.6.1.42). Catalysed by branched-chain amino acid aminotransferase: O3O_00325.
6) New starting compound: 2-Oxobutanoate <=> (S)-2-Aceto-2-hydroxybutanoate. Pyruvate + 2-Oxobutanoate <=> (S)-2-Aceto-2-hydroxybutanoate + CO2 (R08648, EC 2.2.1.6). Catalysed by acetolactate synthase I/II/III large subunit: O3O_00315, O3O_04220, O3O_25435; acetolactate synthase I/III small subunit: ilvH, O3O_25430; acetolactate synthase II small subunit: ilvM.
7) (S)-2-Aceto-2-hydroxybutanoate <=> (R)-3-Hydroxy-3-methyl-2-oxopentanoate (R05069, EC 1.1.1.86). Catalysed by ketol-acid reductoisomerase: O3O_00345.
8) (R)-3-Hydroxy-3-methyl-2-oxopentanoate => (R)-2,3-Dihydroxy-3-methylpentanoate. (R)-2,3-Dihydroxy-3-methylpentanoate + NADP+ <=> (R)-3-Hydroxy-3-methyl-2-oxopentanoate + NADPH + H+ (R05068, EC 1.1.1.86). Catalysed by ketol-acid reductoisomerase: O3O_00345.
9) (R)-2,3-Dihydroxy-3-methylpentanoate <=> (S)-3-Methyl-2-oxopentanoic acid. (R)-2,3-Dihydroxy-3-methylpentanoate <=> (S)-3-Methyl-2-oxopentanoic acid + H2O (R05070, EC 4.2.1.9). Catalysed by dihydroxy-acid dehydratase: O3O_00330.
10) (S)-3-Methyl-2-oxopentanoic acid <=> L-Isoleucine. L-Isoleucine + 2-Oxoglutarate <=> (S)-3-Methyl-2-oxopentanoic acid + L-Glutamate (R02199, EC 2.6.1.42). Catalysed by branched-chain amino acid aminotransferase: O3O_00325.

## Reaction sequence 8
1) L-Glutamate <=> L-Glutamyl-tRNA(Glu). tRNA(Glu) + L-Glutamate + ATP <=> L-Glutamyl-tRNA(Glu) + Diphosphate + AMP (R05578, EC 6.1.1.17). Catalysed by glutamyl-tRNA synthetase: gltX (O3O_18260).
2) L-Glutamyl-tRNA(Glu) <=> (S)-4-Amino-5-oxopentanoate. L-Glutamyl-tRNA(Glu) + NADPH + H+ <=> (S)-4-Amino-5-oxopentanoate + tRNA(Glu) + NADP+ (R04109, EC 1.2.1.70). Catalysed by glutamyl-tRNA reductase: hemA (O3O_11015).
3) (S)-4-Amino-5-oxopentanoate <=> 5-Aminolevulinate. 5-Aminolevulinate <=> (S)-4-Amino-5-oxopentanoate (R02272, EC 5.4.3.8). Catalysed by glutamate-1-semialdehyde 2,1-aminomutase: O3O_04590.
4) 5-Aminolevulinate <=> Porphobilinogen. 2 5-Aminolevulinate <=> Porphobilinogen + 2 H2O (R00036, EC 4.2.1.24). Catalysed by porphobilinogen synthase: O3O_05650.
5) Porphobilinogen <=> Hydroxymethylbilane. 4 Porphobilinogen + H2O <=> Hydroxymethylbilane + 4 Ammonia (R00084, EC 2.5.1.61). Catalysed by hydroxymethylbilane synthase: hemC (O3O_00485).
6) Hydroxymethylbilane <=> Uroporphyrinogen III. Hydroxymethylbilane <=> Uroporphyrinogen III + H2O (R03165, EC 4.2.1.75). Catalysed by uroporphyrinogen-III synthase: hemD (O3O_00480).
7) Uroporphyrinogen III <=> Coproporphyrinogen III. Uroporphyrinogen III <=> Coproporphyrinogen III + 4 CO2 (R03197, EC 4.1.1.37). Catalysed by uroporphyrinogen decarboxylase: hemE (O3O_01475).
8) Coproporphyrinogen III <=> Protoporphyrinogen IX. Coproporphyrinogen III + Oxygen <=> Protoporphyrinogen IX + 2 CO2 + 2 H2O (R03220, EC 1.3.3.3). Catalysed by coproporphyrinogen III oxidase: O3O_18425. Alternatively: Coproporphyrinogen III + 2 S-Adenosyl-L-methionine <=> Protoporphyrinogen IX + 2 CO2 + 2 L-Methionine + 2 5'-Deoxyadenosine (R06895, EC 1.3.98.3). Catalysed by oxygen-independent coproporphyrinogen III oxidase: O3O_00785.
9) Protoporphyrinogen IX <=> Protoporphyrin. Protoporphyrinogen IX + 3 Quinone <=> Protoporphyrin + 3 Hydroquinone (R09489, EC 1.3.5.3). Catalysed by menaquinone-dependent protoporphyrinogen oxidase: hemG (O3O_00720).
10) Protoporphyrin <=> Heme. Protoporphyrin + Fe2+ <=> Heme + 2 H+ (R00310, EC 4.98.1.1). Catalysed by protoporphyrin/coproporphyrin ferrochelatase: hemH (O3O_06180).

## Reaction sequence 9
1) 5-Phospho-alpha-D-ribose 1-diphosphate <=> 1-(5-Phospho-D-ribosyl)-ATP. 1-(5-Phospho-D-ribosyl)-ATP + Diphosphate <=> ATP + 5-Phospho-alpha-D-ribose 1-diphosphate (R01071, EC 2.4.2.17). Catalysed by ATP phosphoribosyltransferase: hisG (O3O_16300).
2) 1-(5-Phospho-D-ribosyl)-ATP <=> Phosphoribosyl-AMP. 1-(5-Phospho-D-ribosyl)-ATP + H2O <=> Phosphoribosyl-AMP + Diphosphate (R04035, EC 3.6.1.31). Catalysed by phosphoribosyl-AMP cyclohydrolase / phosphoribosyl-ATP pyrophosphohydrolase: O3O_16335.
3) Phosphoribosyl-AMP <=> 5-(5-Phospho-D-ribosylaminoformimino)-1-(5-phosphoribosyl)-imidazole-4-carboxamide. Phosphoribosyl-AMP + H2O <=> 5-(5-Phospho-D-ribosylaminoformimino)-1-(5-phosphoribosyl)-imidazole-4-carboxamide (R04037, EC 3.5.4.19). Catalysed by phosphoribosyl-AMP cyclohydrolase / phosphoribosyl-ATP pyrophosphohydrolase: O3O_16335.
4) 5-(5-Phospho-D-ribosylaminoformimino)-1-(5-phosphoribosyl)-imidazole-4-carboxamide <=> N-(5'-Phospho-D-1'-ribulosylformimino)-5-amino-1-(5''-phospho-D-ribosyl)-4-imidazolecarboxamide (R04640, EC 5.3.1.16). Catalysed by phosphoribosylformimino-5-aminoimidazole carboxamide ribotide isomerase: O3O_16325.
5) N-(5'-Phospho-D-1'-ribulosylformimino)-5-amino-1-(5''-phospho-D-ribosyl)-4-imidazolecarboxamide <=> D-erythro-1-(Imidazol-4-yl)glycerol 3-phosphate. N-(5'-Phospho-D-1'-ribulosylformimino)-5-amino-1-(5''-phospho-D-ribosyl)-4-imidazolecarboxamide + L-Glutamine <=> D-erythro-1-(Imidazol-4-yl)glycerol 3-phosphate + 1-(5'-Phosphoribosyl)-5-amino-4-imidazolecarboxamide + L-Glutamate (R04558, EC 4.3.2.10). Catalysed by imidazole glycerol-phosphate synthase subunit HisF: O3O_16330; imidazole glycerol-phosphate synthase subunit HisH: hisH (O3O_16320).
6) D-erythro-1-(Imidazol-4-yl)glycerol 3-phosphate <=> 3-(Imidazol-4-yl)-2-oxopropyl phosphate. D-erythro-1-(Imidazol-4-yl)glycerol 3-phosphate <=> 3-(Imidazol-4-yl)-2-oxopropyl phosphate + H2O (R03457, EC 4.2.1.19). Catalysed by imidazoleglycerol-phosphate dehydratase / histidinol-phosphatase: O3O_16315.
7) 3-(Imidazol-4-yl)-2-oxopropyl phosphate <=> L-Histidinol phosphate. L-Histidinol phosphate + 2-Oxoglutarate <=> 3-(Imidazol-4-yl)-2-oxopropyl phosphate + L-Glutamate (R03243, EC 2.6.1.9). Catalysed by histidinol-phosphate aminotransferase: O3O_16310.
8) L-Histidinol phosphate <=> L-Histidinol. L-Histidinol phosphate + H2O <=> L-Histidinol + Orthophosphate (R03013, EC 3.1.3.15). Catalysed by imidazoleglycerol-phosphate dehydratase / histidinol-phosphatase: O3O_16315.
9) L-Histidinol <=> L-Histidinal. L-Histidinol + NAD+ <=> L-Histidinal + NADH + H+ (R03012, EC 1.1.1.23). Catalysed by histidinol dehydrogenase: hisD (O3O_16305).
10) L-Histidinal <=> L-Histidine. L-Histidinal + H2O + NAD+ <=> L-Histidine + NADH + H+ (R01163, EC 1.1.1.23). Catalysed by histidinol dehydrogenase: hisD.

## Reaction sequence 10
1) UDP-N-acetyl-alpha-D-glucosamine <=> UDP-3-O-(3-hydroxytetradecanoyl)-N-acetylglucosamine. (3R)-3-Hydroxytetradecanoyl-[acyl-carrier protein] + UDP-N-acetyl-alpha-D-glucosamine <=> Acyl-carrier protein + UDP-3-O-(3-hydroxytetradecanoyl)-N-acetylglucosamine (R04567, EC 2.3.1.129). Catalysed by UDP-N-acetylglucosamine acyltransferase: O3O_04715.
2) UDP-3-O-(3-hydroxytetradecanoyl)-N-acetylglucosamine <=> UDP-3-O-(3-hydroxytetradecanoyl)-D-glucosamine. UDP-3-O-(3-hydroxytetradecanoyl)-N-acetylglucosamine + H2O <=> UDP-3-O-(3-hydroxytetradecanoyl)-D-glucosamine + Acetate (R04587, EC 3.5.1.108). Catalysed by UDP-3-O-[3-hydroxymyristoyl] N-acetylglucosamine deacetylase: lpxC (O3O_04310).
3) UDP-3-O-(3-hydroxytetradecanoyl)-D-glucosamine <=> UDP-2,3-bis(3-hydroxytetradecanoyl)glucosamine. UDP-3-O-(3-hydroxytetradecanoyl)-D-glucosamine + (3R)-3-Hydroxytetradecanoyl-[acyl-carrier protein] <=> UDP-2,3-bis(3-hydroxytetradecanoyl)glucosamine + Acyl-carrier protein (R04550, EC 2.3.1.191). Catalysed by UDP-3-O-[3-hydroxymyristoyl] glucosamine N-acyltransferase: lpxD (O3O_04705).
4) UDP-2,3-bis(3-hydroxytetradecanoyl)glucosamine <=> Lipid X. UDP-2,3-bis(3-hydroxytetradecanoyl)glucosamine + H2O <=> UMP + Lipid X (R04549, EC 3.6.1.54). Catalysed by UDP-2,3-diacylglucosamine hydrolase: O3O_06415.
5) UDP-2,3-bis(3-hydroxytetradecanoyl)glucosamine + Lipid X <=> Lipid A disaccharide. UDP-2,3-bis(3-hydroxytetradecanoyl)glucosamine + Lipid X <=> UDP + Lipid A disaccharide (R04606, EC 2.4.1.182). Catalysed by lipid-A-disaccharide synthase: lpxB (O3O_04720).
6) Lipid A disaccharide <=> 2,3,2'3'-Tetrakis(3-hydroxytetradecanoyl)-D-glucosaminyl-1,6-beta-D-glucosamine 1,4'-bisphosphate. ATP + Lipid A disaccharide <=> ADP + 2,3,2'3'-Tetrakis(3-hydroxytetradecanoyl)-D-glucosaminyl-1,6-beta-D-glucosamine 1,4'-bisphosphate (R04657, EC 2.7.1.130). Catalysed by tetraacyldisaccharide 4'-kinase: lpxK (O3O_08515).
7) 2,3,2'3'-Tetrakis(3-hydroxytetradecanoyl)-D-glucosaminyl-1,6-beta-D-glucosamine 1,4'-bisphosphate <=> 3-Deoxy-D-manno-octulosonyl-lipid IV(A). 2,3,2'3'-Tetrakis(3-hydroxytetradecanoyl)-D-glucosaminyl-1,6-beta-D-glucosamine 1,4'-bisphosphate + CMP-3-deoxy-D-manno-octulosonate <=> 3-Deoxy-D-manno-octulosonyl-lipid IV(A) + CMP (R04658, EC 2.4.99.12). Catalysed by 3-deoxy-D-manno-octulosonic-acid transferase: O3O_24995.
8) 3-Deoxy-D-manno-octulosonyl-lipid IV(A) <=> KDO2-lipid IVA. 3-Deoxy-D-manno-octulosonyl-lipid IV(A) + CMP-3-deoxy-D-manno-octulosonate <=> KDO2-lipid IVA + CMP (R05074, EC 2.4.99.13). Catalysed by 3-deoxy-D-manno-octulosonic-acid transferase: O3O_24995.
9) KDO2-lipid IVA <=> Lauroyl-KDO2-lipid IV(A). Dodecanoyl-[acyl-carrier protein] + KDO2-lipid IVA <=> Lauroyl-KDO2-lipid IV(A) + Acyl-carrier protein (R05146, EC 2.3.1.241). Catalysed by Kdo2-lipid IVA lauroyltransferase/acyltransferase: O3O_10010.
10) Lauroyl-KDO2-lipid IV(A) <=> KDO2-lipid A. Tetradecanoyl-[acp] + Lauroyl-KDO2-lipid IV(A) <=> KDO2-lipid A + Acyl-carrier protein (R05075, EC 2.3.1.243). Catalysed by lauroyl-Kdo2-lipid IVA myristoyltransferase: O3O_03295, O3O_14970.

## Reaction sequence 11
1) alpha-D-Glucose <=> alpha-D-Glucose 6-phosphate. ATP + alpha-D-Glucose <=> ADP + alpha-D-Glucose 6-phosphate (R01786, EC 2.7.1.2). Catalysed by glucokinase: glk (O3O_18220).
2) alpha-D-Glucose 6-phosphate <=> D-Fructose 6-phosphate. Reaction R13199 (pgi), as in step 9 of reaction sequence 6.
3) D-Fructose 6-phosphate <=> D-Fructose 1,6-bisphosphate. ATP + D-Fructose 6-phosphate <=> ADP + D-Fructose 1,6-bisphosphate (R00756, EC 2.7.1.11). Catalysed by 6-phosphofructokinase 1: O3O_01055; 6-phosphofructokinase 2: O3O_14265.
4) D-Fructose 1,6-bisphosphate <=> Glycerone phosphate + D-Glyceraldehyde 3-phosphate (R01068, EC 4.1.2.13). Catalysed by fructose-bisphosphate aldolase, class II: O3O_20805; fructose-bisphosphate aldolase, class I: O3O_16660.
5) Glycerone phosphate <=> D-Glyceraldehyde 3-phosphate. D-Glyceraldehyde 3-phosphate <=> Glycerone phosphate (R01015, EC 5.3.1.1). Catalysed by triosephosphate isomerase (TIM): tpiA (O3O_01070).
6) D-Glyceraldehyde 3-phosphate <=> 3-Phospho-D-glyceroyl phosphate. D-Glyceraldehyde 3-phosphate + Orthophosphate + NAD+ <=> 3-Phospho-D-glyceroyl phosphate + NADH + H+ (R01061, EC 1.2.1.12). Catalysed by glyceraldehyde 3-phosphate dehydrogenase (phosphorylating): O3O_12215, gapA (O3O_14560).
7) 3-Phospho-D-glyceroyl phosphate <=> 3-Phospho-D-glycerate. ATP + 3-Phospho-D-glycerate <=> ADP + 3-Phospho-D-glyceroyl phosphate (R01512, EC 2.7.2.3). Catalysed by phosphoglycerate kinase: pgk (O3O_20810).
8) 3-Phospho-D-glycerate <=> 2-Phospho-D-glycerate. 2-Phospho-D-glycerate <=> 3-Phospho-D-glycerate (R01518, EC 5.4.2.11, 5.4.2.12). Catalysed by 2,3-bisphosphoglycerate-dependent phosphoglycerate mutase: gpmA (O3O_07395); 2,3-bisphosphoglycerate-independent phosphoglycerate mutase: O3O_24905; 2,3-bisphosphoglycerate-dependent phosphoglycerate mutase: O3O_03810.
9) 2-Phospho-D-glycerate <=> Phosphoenolpyruvate. 2-Phospho-D-glycerate <=> Phosphoenolpyruvate + H2O (R00658, EC 4.2.1.11). Catalysed by enolase 1/2/3: eno (O3O_20035).
10) Phosphoenolpyruvate <=> Pyruvate. ATP + Pyruvate <=> ADP + Phosphoenolpyruvate (R00200, EC 2.7.1.40). Catalysed by pyruvate kinase: O3O_13780, O3O_14965.

## Reaction sequence 12
1) L-Aspartate <=> 4-Phospho-L-aspartate. ATP + L-Aspartate <=> ADP + 4-Phospho-L-aspartate (R00480, EC 2.7.2.4). Catalysed by aspartate kinase: O3O_01600; bifunctional aspartokinase / homoserine dehydrogenase 1: thrA (O3O_03850); bifunctional aspartokinase / homoserine dehydrogenase 2: metL (O3O_01210).
2) 4-Phospho-L-aspartate <=> L-Aspartate 4-semialdehyde. L-Aspartate 4-semialdehyde + Orthophosphate + NADP+ <=> 4-Phospho-L-aspartate + NADPH + H+ (R02291, EC 1.2.1.11). Catalysed by aspartate-semialdehyde dehydrogenase: O3O_23765.
3) L-Aspartate 4-semialdehyde <=> (2S,4S)-4-Hydroxy-2,3,4,5-tetrahydrodipicolinate. L-Aspartate 4-semialdehyde + Pyruvate <=> (2S,4S)-4-Hydroxy-2,3,4,5-tetrahydrodipicolinate + H2O (R10147, EC 4.3.3.7). Catalysed by 4-hydroxy-tetrahydrodipicolinate synthase: O3O_18610.
4) (2S,4S)-4-Hydroxy-2,3,4,5-tetrahydrodipicolinate <=> 2,3,4,5-Tetrahydrodipicolinate. 2,3,4,5-Tetrahydrodipicolinate + NAD+ + H2O <=> (2S,4S)-4-Hydroxy-2,3,4,5-tetrahydrodipicolinate + NADH + H+ (R04198, EC 1.17.1.8). Catalysed by 4-hydroxy-tetrahydrodipicolinate reductase: O3O_03990. Alternatively: 2,3,4,5-Tetrahydrodipicolinate + NADP+ + H2O <=> (2S,4S)-4-Hydroxy-2,3,4,5-tetrahydrodipicolinate + NADPH + H+ (R04199, EC 1.17.1.8). Catalysed by 4-hydroxy-tetrahydrodipicolinate reductase: O3O_03990.
5) 2,3,4,5-Tetrahydrodipicolinate <=> N-Succinyl-2-L-amino-6-oxoheptanedioate. Succinyl-CoA + 2,3,4,5-Tetrahydrodipicolinate + H2O <=> CoA + N-Succinyl-2-L-amino-6-oxoheptanedioate (R04365, EC 2.3.1.117). Catalysed by 2,3,4,5-tetrahydropyridine-2,6-dicarboxylate N-succinyltransferase: dapD (O3O_04640).
6) N-Succinyl-2-L-amino-6-oxoheptanedioate <=> N-Succinyl-LL-2,6-diaminoheptanedioate. N-Succinyl-LL-2,6-diaminoheptanedioate + 2-Oxoglutarate <=> N-Succinyl-2-L-amino-6-oxoheptanedioate + L-Glutamate (R04475, EC 2.6.1.17). Catalysed by acetylornithine/N-succinyldiaminopimelate aminotransferase: argD (O3O_23380).
7) N-Succinyl-LL-2,6-diaminoheptanedioate <=> LL-2,6-Diaminoheptanedioate. N-Succinyl-LL-2,6-diaminoheptanedioate + H2O <=> Succinate + LL-2,6-Diaminoheptanedioate (R02734, EC 3.5.1.18). Catalysed by succinyl-diaminopimelate desuccinylase: O3O_18560.
8) LL-2,6-Diaminoheptanedioate <=> meso-2,6-Diaminoheptanedioate (R02735, EC 5.1.1.7). Catalysed by diaminopimelate epimerase: dapF (O3O_00520).
9) meso-2,6-Diaminoheptanedioate <=> L-Lysine. meso-2,6-Diaminoheptanedioate <=> L-Lysine + CO2 (R00451, EC 4.1.1.20). Catalysed by diaminopimelate decarboxylase: O3O_20330.

## Reaction sequence 13 (genes listed for only part of it)
1) L-Aspartate <=> 4-Phospho-L-aspartate. Reaction R00480 (O3O_01600, thrA, metL), as in step 1 of reaction sequence 12.
2) 4-Phospho-L-aspartate <=> L-Aspartate 4-semialdehyde. Reaction R02291 (O3O_23765), as in step 2 of reaction sequence 12.
3) L-Aspartate 4-semialdehyde <=> L-Homoserine. L-Homoserine + NAD+ <=> L-Aspartate 4-semialdehyde + NADH + H+ (R01773, EC 1.1.1.3). Catalysed by bifunctional aspartokinase / homoserine dehydrogenase 1: thrA; bifunctional aspartokinase / homoserine dehydrogenase 2: metL. Alternatively: L-Homoserine + NADP+ <=> L-Aspartate 4-semialdehyde + NADPH + H+ (R01775, EC 1.1.1.3). Catalysed by bifunctional aspartokinase / homoserine dehydrogenase 1: thrA; bifunctional aspartokinase / homoserine dehydrogenase 2: metL.
4) L-Homoserine <=> O-Succinyl-L-homoserine. Succinyl-CoA + L-Homoserine <=> CoA + O-Succinyl-L-homoserine (R01777, EC 2.3.1.46). Catalysed by homoserine O-succinyltransferase/O-acetyltransferase: O3O_01530.
5) O-Succinyl-L-homoserine <=> L-Cystathionine. O-Succinyl-L-homoserine + L-Cysteine <=> L-Cystathionine + Succinate (R03260, EC 2.5.1.48). Catalysed by cystathionine gamma-synthase: O3O_01205.
6) From the product of step 3: L-Homoserine <=> O-Phospho-L-homoserine. ATP + L-Homoserine <=> ADP + O-Phospho-L-homoserine (R01771, EC 2.7.1.39). Catalysed by homoserine kinase: O3O_03855.
7) O-Phospho-L-homoserine <=> L-Cystathionine. Reaction R13363. No gene is listed for this step.
8) L-Cystathionine <=> L-Homocysteine. L-Cystathionine + H2O <=> L-Homocysteine + Ammonia + Pyruvate (R01286, EC 4.4.1.13). Catalysed by cysteine-S-conjugate beta-lyase: O3O_21760; cysteine-S-conjugate beta-lyase: O3O_13510.
9) L-Homocysteine <=> L-Methionine. 5-Methyltetrahydrofolate + L-Homocysteine <=> Tetrahydrofolate + L-Methionine (R00946, EC 2.1.1.13). Catalysed by 5-methyltetrahydrofolate--homocysteine methyltransferase: metH (O3O_01560). Alternatively: 5-Methyltetrahydropteroyltri-L-glutamate + L-Homocysteine <=> Tetrahydropteroyltri-L-glutamate + L-Methionine (R04405, EC 2.1.1.14). Catalysed by 5-methyltetrahydropteroyltriglutamate--homocysteine methyltransferase: O3O_00625.

## Reaction sequence 14
1) Malonyl-[acyl-carrier protein] <=> Malonyl-[acp] methyl ester. S-Adenosyl-L-methionine + Malonyl-[acyl-carrier protein] <=> S-Adenosyl-L-homocysteine + Malonyl-[acp] methyl ester (R09543, EC 2.1.1.197). Catalysed by malonyl-CoA O-methyltransferase: O3O_07810.
2) Malonyl-[acp] methyl ester <=> 3-Ketoglutaryl-[acp] methyl ester. Malonyl-[acp] methyl ester + Malonyl-[acyl-carrier protein] <=> 3-Ketoglutaryl-[acp] methyl ester + CO2 + Acyl-carrier protein (R10115, EC 2.3.1.179, 2.3.1.41). Catalysed by 3-oxoacyl-[acyl-carrier-protein] synthase I: O3O_17755; 3-oxoacyl-[acyl-carrier-protein] synthase II: O3O_10215.
3) 3-Ketoglutaryl-[acp] methyl ester <=> 3-Hydroxyglutaryl-[acp] methyl ester. 3-Ketoglutaryl-[acp] methyl ester + NADPH + H+ <=> 3-Hydroxyglutaryl-[acp] methyl ester + NADP+ (R10116, EC 1.1.1.100). Catalysed by 3-oxoacyl-[acyl-carrier protein] reductase: fabG.
4) 3-Hydroxyglutaryl-[acp] methyl ester <=> Enoylglutaryl-[acp] methyl ester. 3-Hydroxyglutaryl-[acp] methyl ester <=> Enoylglutaryl-[acp] methyl ester + H2O (R10117, EC 4.2.1.59). Catalysed by 3-hydroxyacyl-[acyl-carrier-protein] dehydratase: fabZ.
5) Enoylglutaryl-[acp] methyl ester <=> Glutaryl-[acp] methyl ester. Enoylglutaryl-[acp] methyl ester + NADPH + H+ <=> Glutaryl-[acp] methyl ester + NADP+ (R10118, EC 1.3.1.10). Catalysed by enoyl-[acyl-carrier protein] reductase I: O3O_11740.
6) Glutaryl-[acp] methyl ester <=> 3-Ketopimeloyl-[acp] methyl ester. Glutaryl-[acp] methyl ester + Malonyl-[acyl-carrier protein] <=> 3-Ketopimeloyl-[acp] methyl ester + CO2 + Acyl-carrier protein (R10119, EC 2.3.1.179, 2.3.1.41). Catalysed by 3-oxoacyl-[acyl-carrier-protein] synthase I: O3O_17755; 3-oxoacyl-[acyl-carrier-protein] synthase II: O3O_10215.
7) 3-Ketopimeloyl-[acp] methyl ester <=> 3-Hydroxypimeloyl-[acp] methyl ester. 3-Ketopimeloyl-[acp] methyl ester + NADPH + H+ <=> 3-Hydroxypimeloyl-[acp] methyl ester + NADP+ (R10120, EC 1.1.1.100). Catalysed by 3-oxoacyl-[acyl-carrier protein] reductase: fabG.
8) 3-Hydroxypimeloyl-[acp] methyl ester <=> Enoylpimeloyl-[acp] methyl ester. 3-Hydroxypimeloyl-[acp] methyl ester <=> Enoylpimeloyl-[acp] methyl ester + H2O (R10121, EC 4.2.1.59). Catalysed by 3-hydroxyacyl-[acyl-carrier-protein] dehydratase: fabZ.
9) Enoylpimeloyl-[acp] methyl ester <=> Pimeloyl-[acyl-carrier protein] methyl ester. Enoylpimeloyl-[acp] methyl ester + NADPH + H+ <=> Pimeloyl-[acyl-carrier protein] methyl ester + NADP+ (R10122, EC 1.3.1.10). Catalysed by enoyl-[acyl-carrier protein] reductase I: O3O_11740.
10) Pimeloyl-[acyl-carrier protein] methyl ester <=> Pimeloyl-[acyl-carrier protein]. Pimeloyl-[acyl-carrier protein] methyl ester + H2O <=> Pimeloyl-[acyl-carrier protein] + Methanol (R09725, EC 3.1.1.85). Catalysed by pimeloyl-[acyl-carrier protein] methyl ester esterase: O3O_23650.

## Reaction sequence 15
1) GTP <=> 2,5-Diamino-6-(5-phospho-D-ribosylamino)pyrimidin-4(3H)-one. GTP + 4 H2O <=> Formate + 2,5-Diamino-6-(5-phospho-D-ribosylamino)pyrimidin-4(3H)-one + 2 Orthophosphate (R00425, EC 3.5.4.25). Catalysed by GTP cyclohydrolase II: ribA (O3O_11675).
2) 2,5-Diamino-6-(5-phospho-D-ribosylamino)pyrimidin-4(3H)-one <=> 5-Amino-6-(5'-phosphoribosylamino)uracil. 2,5-Diamino-6-(5-phospho-D-ribosylamino)pyrimidin-4(3H)-one + H2O <=> 5-Amino-6-(5'-phosphoribosylamino)uracil + Ammonia (R03459, EC 3.5.4.26). Catalysed by diaminohydroxyphosphoribosylaminopyrimidine deaminase / 5-amino-6-(5-phosphoribosylamino)uracil reductase: ribD (O3O_05860).
3) 5-Amino-6-(5'-phosphoribosylamino)uracil <=> 5-Amino-6-(5'-phospho-D-ribitylamino)uracil. 5-Amino-6-(5'-phospho-D-ribitylamino)uracil + NADP+ <=> 5-Amino-6-(5'-phosphoribosylamino)uracil + NADPH + H+ (R03458, EC 1.1.1.193). Catalysed by diaminohydroxyphosphoribosylaminopyrimidine deaminase / 5-amino-6-(5-phosphoribosylamino)uracil reductase: ribD.
4) 5-Amino-6-(5'-phospho-D-ribitylamino)uracil <=> 5-Amino-6-(1-D-ribitylamino)uracil. 5-Amino-6-(5'-phospho-D-ribitylamino)uracil + H2O <=> 5-Amino-6-(1-D-ribitylamino)uracil + Orthophosphate (R07280, EC 3.1.3.104). Catalysed by FMN hydrolase / 5-amino-6-(5-phospho-D-ribitylamino)uracil phosphatase: O3O_08165; FMN hydrolase / 5-amino-6-(5-phospho-D-ribitylamino)uracil phosphatase: O3O_00535.
5) New starting compound: D-Ribulose 5-phosphate <=> L-3,4-Dihydroxybutan-2-one 4-phosphate. D-Ribulose 5-phosphate <=> L-3,4-Dihydroxybutan-2-one 4-phosphate + Formate (R07281, EC 4.1.99.12). Catalysed by 3,4-dihydroxy 2-butanone 4-phosphate synthase: ribB (O3O_21905).
6) 5-Amino-6-(1-D-ribitylamino)uracil + L-3,4-Dihydroxybutan-2-one 4-phosphate <=> 6,7-Dimethyl-8-(D-ribityl)lumazine. 5-Amino-6-(1-D-ribitylamino)uracil + L-3,4-Dihydroxybutan-2-one 4-phosphate <=> 6,7-Dimethyl-8-(D-ribityl)lumazine + 2 H2O + Orthophosphate (R04457, EC 2.5.1.78). Catalysed by 6,7-dimethyl-8-ribityllumazine synthase: ribH (O3O_05865).
7) 6,7-Dimethyl-8-(D-ribityl)lumazine <=> Riboflavin. 2 6,7-Dimethyl-8-(D-ribityl)lumazine <=> Riboflavin + 5-Amino-6-(1-D-ribitylamino)uracil (R00066, EC 2.5.1.9). Catalysed by riboflavin synthase: O3O_13720.
8) Riboflavin <=> FMN. ATP + Riboflavin <=> ADP + FMN (R00549, EC 2.7.1.26). Catalysed by riboflavin kinase / FMN adenylyltransferase: O3O_03960.
9) FMN <=> FAD. ATP + FMN <=> Diphosphate + FAD (R00161, EC 2.7.7.2). Catalysed by riboflavin kinase / FMN adenylyltransferase: O3O_03960.

## Reaction sequence 16
1) Chorismate <=> Isochorismate (R01717, EC 5.4.4.2). Catalysed by isochorismate synthase: O3O_06670; menaquinone-specific isochorismate synthase: O3O_17475.
2) Isochorismate <=> 2-Succinyl-5-enolpyruvyl-6-hydroxy-3-cyclohexene-1-carboxylate. Isochorismate + 2-Oxoglutarate <=> 2-Succinyl-5-enolpyruvyl-6-hydroxy-3-cyclohexene-1-carboxylate + CO2 (R08165, EC 2.2.1.9). Catalysed by 2-succinyl-5-enolpyruvyl-6-hydroxy-3-cyclohexene-1-carboxylate synthase: O3O_17470.
3) 2-Succinyl-5-enolpyruvyl-6-hydroxy-3-cyclohexene-1-carboxylate <=> (1R,6R)-6-Hydroxy-2-succinylcyclohexa-2,4-diene-1-carboxylate. 2-Succinyl-5-enolpyruvyl-6-hydroxy-3-cyclohexene-1-carboxylate <=> (1R,6R)-6-Hydroxy-2-succinylcyclohexa-2,4-diene-1-carboxylate + Pyruvate (R08166, EC 4.2.99.20). Catalysed by 2-succinyl-6-hydroxy-2,4-cyclohexadiene-1-carboxylate synthase: O3O_17465.
4) (1R,6R)-6-Hydroxy-2-succinylcyclohexa-2,4-diene-1-carboxylate <=> 2-Succinylbenzoate. 2-Succinylbenzoate + H2O <=> (1R,6R)-6-Hydroxy-2-succinylcyclohexa-2,4-diene-1-carboxylate (R04031, EC 4.2.1.113). Catalysed by o-succinylbenzoate synthase: O3O_17455.

The pathway described above: Metabolic pathways - Escherichia coli O104:H4 2009EL-2071 (EAEC)
KEGG pathway eso01100
